Reactions with no subsystem in an organism or community that the file does not name (part 15 of 24)
Subsystem of Mergem of CHO translated to metanetx (mergem v1.1.0) (natJimenez/eukaryo_methods), a genome-scale metabolic model of an organism or community that the file does not name. It holds 1635 reactions and 3137 genes.

reaction | equation | compartment | EC | gene rule | PMID
(continued) gp_EGW__ZERO____ONE____FIVE____ZERO____TWO______FOUR____SIX______ONE__ or gp_EGV__NINE____SEVEN____ONE____FIVE____FIVE______FOUR____SIX______ONE__ or gp_EGW__ONE____ZERO____EIGHT____SIX____SIX______FOUR____SIX______ONE__ or gp_EGW__ZERO____ZERO____TWO____TWO____ZERO______FOUR____SIX______ONE__ or gp_EGW__ZERO____NINE____FOUR____THREE____SIX______FOUR____SIX______ONE__ or gp_EGW__ZERO____FIVE____FOUR____TWO____FOUR______FOUR____SIX______ONE__ or gp_EGW__ZERO____ONE____FOUR____NINE____FOUR______FOUR____SIX______ONE__ or gp_EGW__ONE____TWO____SEVEN____EIGHT____ONE______FOUR____SIX______ONE__ or gp_EGV__NINE____SEVEN____EIGHT____EIGHT____THREE______FOUR____SIX______ONE__ or gp_EGW__ZERO____EIGHT____SEVEN____FOUR____NINE______FOUR____SIX______ONE__ or gp_EGV__NINE____EIGHT____THREE____SIX____TWO______FOUR____SIX______ONE__ or gp_EGV__NINE____TWO____SIX____NINE____SIX______FOUR____SIX______ONE__ or gp_EGV__NINE____SIX____SIX____FIVE____ZERO______FOUR____SIX______ONE__ or gp_EGW__ZERO____FOUR____NINE____NINE____SEVEN______FOUR____SIX______ONE__ or gp_EGV__NINE____SIX____THREE____THREE____ZERO______FOUR____SIX______ONE__ or gp_EGW__ZERO____EIGHT____FIVE____TWO____TWO______FOUR____SIX______ONE__ or gp_EGW__ONE____TWO____SEVEN____TWO____THREE______FOUR____SIX______ONE__ or gp_EGW__ZERO____FIVE____SEVEN____ZERO____SEVEN______FOUR____SIX______ONE__ or gp_EGW__ZERO____ZERO____TWO____NINE____SEVEN______FOUR____SIX______ONE__ or gp_EGV__NINE____FIVE____ZERO____ONE____FIVE______FOUR____SIX______ONE__ or gp_EGW__ZERO____NINE____SEVEN____FIVE____SEVEN______FOUR____SIX______ONE__ or gp_EGW__ZERO____SIX____NINE____FOUR____ZERO______FOUR____SIX______ONE__ or gp_EGV__NINE____FOUR____EIGHT____FIVE____EIGHT______FOUR____SIX______ONE__ or gp_EGW__ONE____TWO____THREE____EIGHT____FOUR______FOUR____SIX______ONE__ or gp_EGW__ONE____TWO____ZERO____FIVE____FIVE______FOUR____SIX______ONE__ or gp_EGW__ZERO____SEVEN____SIX____FOUR____FIVE______FOUR____SIX______ONE__ or gp_EGW__ZERO____SEVEN____ONE____FOUR____THREE______FOUR____SIX______ONE__ or gp_EGW__ZERO____FIVE____SEVEN____TWO____SEVEN______FOUR____SIX______ONE__ or gp_EGW__ZERO____ZERO____NINE____FOUR____FIVE______FOUR____SIX______ONE__ or gp_EGW__ONE____ZERO____TWO____THREE____FIVE______FOUR____SIX______ONE__ or gp_EGW__ZERO____SEVEN____ONE____ZERO____ZERO______FOUR____SIX______ONE__ or gp_EGV__NINE____ONE____EIGHT____THREE____SIX______FOUR____SIX______ONE__ or gp_EGW__ONE____TWO____TWO____SIX____SEVEN______FOUR____SIX______ONE__ or gp_EGW__ZERO____ONE____FOUR____THREE____FOUR______FOUR____SIX______ONE__ or gp_EGW__ONE____ZERO____THREE____NINE____NINE______FOUR____SIX______ONE__ or gp_EGW__ZERO____SEVEN____FIVE____SIX____ONE______FOUR____SIX______ONE__ or gp_EGW__ZERO____SEVEN____SIX____FIVE____SEVEN______FOUR____SIX______ONE__ or gp_EGV__NINE____FIVE____ZERO____EIGHT____THREE______FOUR____SIX______ONE__ or gp_EGV__NINE____NINE____THREE____FOUR____EIGHT______FOUR____SIX______ONE__ or gp_EGW__ZERO____ONE____NINE____EIGHT____FOUR______FOUR____SIX______ONE__ or gp_EGV__NINE____SIX____TWO____EIGHT____EIGHT______FOUR____SIX______ONE__ or gp_EGV__NINE____ONE____SEVEN____SEVEN____THREE______FOUR____SIX______ONE__ or gp_EGW__ZERO____TWO____SIX____EIGHT____ZERO______FOUR____SIX______ONE__ or gp_EGV__NINE____EIGHT____ONE____SIX____THREE______FOUR____SIX______ONE__ or gp_EGW__ZERO____NINE____TWO____SEVEN____ZERO______FOUR____SIX______ONE__ or gp_EGV__NINE____FIVE____ONE____SIX____TWO______FOUR____SIX______ONE__ or gp_EGW__ONE____FOUR____THREE____FOUR____FIVE______FOUR____SIX______ONE__ or gp_EGW__ONE____FOUR____EIGHT____ONE____ONE______FOUR____SIX______ONE__ or gp_EGW__ONE____TWO____THREE____EIGHT____TWO______FOUR____SIX______ONE__ or gp_EGV__NINE____TWO____EIGHT____NINE____TWO______FOUR____SIX______ONE__ or gp_EGW__ZERO____SIX____FIVE____NINE____SIX______FOUR____SIX______ONE__ or gp_EGV__NINE____FIVE____FIVE____NINE____THREE______FOUR____SIX______ONE__ or gp_EGV__NINE____SIX____NINE____FOUR____FOUR______FOUR____SIX______ONE__ or gp_EGV__NINE____NINE____EIGHT____SIX____TWO______FOUR____SIX______ONE__ or gp_EGW__ONE____ONE____EIGHT____TWO____ONE______FOUR____SIX______ONE__ or gp_EGW__ZERO____ONE____SEVEN____SIX____FIVE______FOUR____SIX______ONE__ or gp_EGV__NINE____FIVE____SIX____TWO____SEVEN______FOUR____SIX______ONE__ or gp_EGV__NINE____EIGHT____SIX____SIX____ONE______FOUR____SIX______ONE__ or gp_EGW__ZERO____EIGHT____EIGHT____EIGHT____SEVEN______FOUR____SIX______ONE__ or gp_EGW__ZERO____FIVE____EIGHT____EIGHT____ONE______FOUR____SIX______ONE__ or gp_EGV__NINE____EIGHT____ZERO____ONE____FIVE______FOUR____SIX______ONE__ or gp_EGW__ZERO____EIGHT____SIX____FOUR____ONE______FOUR____SIX______ONE__ or gp_EGW__ZERO____FOUR____FIVE____ZERO____EIGHT______FOUR____SIX______ONE__ or gp_EGV__NINE____SIX____NINE____FOUR____FIVE______FOUR____SIX______ONE__ or gp_EGW__ZERO____FOUR____ONE____SIX____NINE______FOUR____SIX______ONE__ or gp_EGW__ZERO____SEVEN____ONE____FIVE____FIVE______FOUR____SIX______ONE__ or gp_EGW__ONE____ONE____ZERO____EIGHT____THREE______FOUR____SIX______ONE__ or gp_EGW__ONE____ONE____FIVE____SEVEN____FIVE______FOUR____SIX______ONE__ or gp_EGV__NINE____FIVE____ONE____ZERO____FIVE______FOUR____SIX______ONE__ or gp_EGW__ZERO____FOUR____TWO____ONE____FOUR______FOUR____SIX______ONE__ or gp_EGV__NINE____SIX____FIVE____EIGHT____FOUR______FOUR____SIX______ONE__ or gp_EGW__ONE____ONE____TWO____FIVE____FOUR______FOUR____SIX______ONE__ or gp_EGW__ZERO____THREE____FIVE____TWO____NINE______FOUR____SIX______ONE__ or gp_EGW__ZERO____EIGHT____TWO____SEVEN____SIX______FOUR____SIX______ONE__ or gp_EGW__ONE____ZERO____SEVEN____THREE____EIGHT______FOUR____SIX______ONE__ or gp_EGW__ZERO____FIVE____EIGHT____SEVEN____NINE______FOUR____SIX______ONE__ or gp_EGV__NINE____SEVEN____EIGHT____SIX____ONE______FOUR____SIX______ONE__ or gp_EGV__NINE____EIGHT____THREE____NINE____EIGHT______FOUR____SIX______ONE__ or gp_EGW__ZERO____ZERO____THREE____THREE____NINE______FOUR____SIX______ONE__ or gp_EGV__NINE____EIGHT____THREE____THREE____NINE______FOUR____SIX______ONE__ or gp_EGW__ONE____ZERO____FOUR____ZERO____FIVE______FOUR____SIX______ONE__ or gp_EGW__ONE____FIVE____THREE____ZERO____FIVE______FOUR____SIX______ONE__ or gp_EGW__ZERO____FIVE____SIX____ONE____NINE______FOUR____SIX______ONE__ or gp_EGW__ZERO____TWO____NINE____ZERO____THREE______FOUR____SIX______ONE__ or gp_EGW__ZERO____FOUR____ONE____THREE____NINE______FOUR____SIX______ONE__ or gp_EGV__NINE____NINE____ZERO____FOUR____ONE______FOUR____SIX______ONE__ or gp_EGW__ONE____FIVE____TWO____NINE____SIX______FOUR____SIX______ONE__ or gp_EGV__NINE____FIVE____TWO____SEVEN____SEVEN______FOUR____SIX______ONE__ or gp_EGW__ZERO____SEVEN____ONE____EIGHT____FOUR______FOUR____SIX______ONE__ or gp_EGW__ZERO____EIGHT____FOUR____THREE____FIVE______FOUR____SIX______ONE__ or gp_EGW__ZERO____FIVE____EIGHT____ZERO____TWO______FOUR____SIX______ONE__ or gp_EGV__NINE____NINE____NINE____ONE____SIX______FOUR____SIX______ONE__ or gp_EGW__ZERO____SEVEN____TWO____FIVE____FIVE______FOUR____SIX______ONE__ or gp_EGW__ONE____ONE____FIVE____ZERO____SIX______FOUR____SIX______ONE__ or gp_EGW__ONE____FOUR____ZERO____SIX____TWO______FOUR____SIX______ONE__ or gp_EGW__ZERO____FIVE____SIX____NINE____ONE______FOUR____SIX______ONE__ or gp_EGW__ONE____FOUR____ONE____SEVEN____ONE______FOUR____SIX______ONE__ or gp_EGW__ZERO____EIGHT____NINE____SEVEN____ONE______FOUR____SIX______ONE__ or gp_EGV__NINE____EIGHT____SEVEN____ZERO____FIVE______FOUR____SIX______ONE__ or gp_EGW__ONE____ONE____TWO____ZERO____ZERO______FOUR____SIX______ONE__ or gp_EGW__ZERO____FOUR____SIX____THREE____ZERO______FOUR____SIX______ONE__ or gp_EGW__ONE____FOUR____FOUR____ONE____ZERO______FOUR____SIX______ONE__ or gp_EGW__ONE____FOUR____ZERO____ONE____SEVEN______FOUR____SIX______ONE__ or gp_EGV__NINE____FIVE____FIVE____SIX____FOUR______FOUR____SIX______ONE__ or gp_EGW__ZERO____ZERO____SIX____SEVEN____SEVEN______FOUR____SIX______ONE__ or gp_EGV__NINE____TWO____NINE____EIGHT____TWO______FOUR____SIX______ONE__ or gp_EGW__ZERO____NINE____FOUR____SIX____FIVE______FOUR____SIX______ONE__ or gp_EGW__ONE____ZERO____EIGHT____SIX____NINE______FOUR____SIX______ONE__ or gp_EGW__ZERO____ZERO____ONE____FOUR____SIX______FOUR____SIX______ONE__ or gp_EGW__ZERO____EIGHT____FIVE____THREE____SEVEN______FOUR____SIX______ONE__ or gp_EGW__ONE____FOUR____FIVE____FOUR____FOUR______FOUR____SIX______ONE__ or gp_EGW__ZERO____ZERO____FIVE____SIX____FIVE______FOUR____SIX______ONE__ or gp_EGW__ZERO____NINE____TWO____TWO____NINE______FOUR____SIX______ONE__ or gp_EGW__ONE____ZERO____ZERO____ONE____EIGHT______FOUR____SIX______ONE__ or gp_EGV__NINE____ONE____TWO____FIVE____EIGHT______FOUR____SIX______ONE__ or gp_EGV__NINE____SEVEN____THREE____NINE____THREE______FOUR____SIX______ONE__ or gp_EGW__ZERO____SEVEN____FIVE____NINE____EIGHT______FOUR____SIX______ONE__ or gp_EGW__ZERO____ZERO____ONE____FOUR____ZERO______FOUR____SIX______ONE__ or gp_EGV__NINE____ONE____FOUR____SEVEN____SIX______FOUR____SIX______ONE__ or gp_EGW__ZERO____SEVEN____FIVE____FIVE____ZERO______FOUR____SIX______ONE__ or gp_EGW__ZERO____FOUR____TWO____SEVEN____EIGHT______FOUR____SIX______ONE__ or gp_EGW__ZERO____SEVEN____SEVEN____THREE____ONE______FOUR____SIX______ONE__ or gp_EGW__ZERO____SIX____SIX____ONE____FOUR______FOUR____SIX______ONE__ or gp_EGW__ZERO____SIX____SEVEN____NINE____ZERO______FOUR____SIX______ONE__ or gp_EGW__ZERO____NINE____ZERO____ONE____SEVEN______FOUR____SIX______ONE__ or gp_EGW__ZERO____EIGHT____FOUR____NINE____SEVEN______FOUR____SIX______ONE__ or gp_EGW__ZERO____ZERO____TWO____THREE____ONE______FOUR____SIX______ONE__ or gp_EGV__NINE____FIVE____SIX____SIX____NINE______FOUR____SIX______ONE__ or gp_EGV__NINE____FOUR____SEVEN____NINE____ONE______FOUR____SIX______ONE__ or gp_EGW__ZERO____TWO____FIVE____FOUR____THREE______FOUR____SIX______ONE__ or gp_EGW__ZERO____TWO____NINE____ZERO____FIVE______FOUR____SIX______ONE__ or gp_EGW__ZERO____THREE____THREE____SEVEN____TWO______FOUR____SIX______ONE__ or gp_EGW__ZERO____ZERO____SIX____SEVEN____SIX______FOUR____SIX______ONE__ or gp_EGW__ZERO____EIGHT____EIGHT____THREE____SIX______FOUR____SIX______ONE__ or gp_EGV__NINE____SIX____TWO____FOUR____SEVEN______FOUR____SIX______ONE__ or gp_EGV__NINE____THREE____EIGHT____SEVEN____SEVEN______FOUR____SIX______ONE__ or gp_EGW__ZERO____NINE____EIGHT____EIGHT____THREE______FOUR____SIX______ONE__ or gp_EGW__ONE____ZERO____SIX____ONE____NINE______FOUR____SIX______ONE__ or gp_EGW__ONE____THREE____ONE____ZERO____SIX______FOUR____SIX______ONE__ or gp_EGW__ONE____ONE____SIX____TWO____ONE______FOUR____SIX______ONE__ or gp_EGV__NINE____EIGHT____NINE____SEVEN____FIVE______FOUR____SIX______ONE__ or gp_EGW__ONE____ZERO____ONE____EIGHT____TWO______FOUR____SIX______ONE__ or gp_EGW__ZERO____FOUR____FIVE____FOUR____ONE______FOUR____SIX______ONE__ or gp_EGV__NINE____THREE____SIX____TWO____SIX______FOUR____SIX______ONE__ or gp_EGV__NINE____FIVE____EIGHT____THREE____ONE______FOUR____SIX______ONE__ or gp_EGW__ZERO____SIX____NINE____NINE____TWO______FOUR____SIX______ONE__ or gp_EGW__ZERO____SIX____EIGHT____FOUR____TWO______FOUR____SIX______ONE__ or gp_EGV__NINE____FIVE____SEVEN____EIGHT____EIGHT______FOUR____SIX______ONE__ or gp_EGW__ZERO____FIVE____SEVEN____NINE____SEVEN______FOUR____SIX______ONE__ or gp_EGW__ONE____FOUR____FIVE____SEVEN____ZERO______FOUR____SIX______ONE__ or gp_EGV__NINE____SEVEN____ZERO____SIX____ZERO______FOUR____SIX______ONE__ or gp_EGV__NINE____FOUR____FOUR____FIVE____FIVE______FOUR____SIX______ONE__ or gp_EGW__ONE____TWO____SIX____EIGHT____EIGHT______FOUR____SIX______ONE__ or gp_EGV__NINE____NINE____FOUR____EIGHT____NINE______FOUR____SIX______ONE__ or gp_EGV__NINE____THREE____ONE____TWO____TWO______FOUR____SIX______ONE__ or gp_EGW__ZERO____THREE____SEVEN____ZERO____SEVEN______FOUR____SIX______ONE__ or gp_EGW__ZERO____SEVEN____SIX____FOUR____SIX______FOUR____SIX______ONE__ or gp_EGW__ONE____FOUR____ONE____FIVE____ONE______FOUR____SIX______ONE__ or gp_EGW__ZERO____EIGHT____ONE____NINE____SEVEN______FOUR____SIX______ONE__ or gp_EGW__ZERO____THREE____FIVE____THREE____ZERO______FOUR____SIX______ONE__ or gp_EGV__NINE____FIVE____TWO____NINE____SEVEN______FOUR____SIX______ONE__ or gp_EGW__ZERO____SIX____SIX____FOUR____SEVEN______FOUR____SIX______ONE__ or gp_EGW__ONE____ZERO____FOUR____ONE____FOUR______FOUR____SIX______ONE__ or gp_EGW__ZERO____ONE____TWO____TWO____SEVEN______FOUR____SIX______ONE__ or gp_EGV__NINE____FOUR____EIGHT____EIGHT____EIGHT______FOUR____SIX______ONE__ or gp_EGV__NINE____EIGHT____NINE____ZERO____SEVEN______FOUR____SIX______ONE__ or gp_EGV__NINE____EIGHT____ONE____TWO____SIX______FOUR____SIX______ONE__ or gp_EGW__ONE____ONE____FOUR____EIGHT____SIX______FOUR____SIX______ONE__ or gp_EGW__ZERO____FIVE____THREE____FOUR____THREE______FOUR____SIX______ONE__ or gp_EGV__NINE____NINE____NINE____SIX____ONE______FOUR____SIX______ONE__ or gp_EGW__ONE____THREE____FOUR____ZERO____EIGHT______FOUR____SIX______ONE__ or gp_EGV__NINE____SEVEN____SEVEN____SIX____TWO______FOUR____SIX______ONE__ or gp_EGW__ZERO____FOUR____SIX____FIVE____FIVE______FOUR____SIX______ONE__ or gp_EGW__ONE____TWO____EIGHT____EIGHT____SEVEN______FOUR____SIX______ONE__ or gp_EGW__ONE____THREE____SEVEN____SEVEN____THREE______FOUR____SIX______ONE__ or gp_EGW__ZERO____THREE____ZERO____SIX____TWO______FOUR____SIX______ONE__ or gp_EGV__NINE____FIVE____NINE____NINE____SIX______FOUR____SIX______ONE__ or gp_EGW__ZERO____NINE____FOUR____SEVEN____ONE______FOUR____SIX______ONE__ or gp_EGV__NINE____ONE____TWO____SEVEN____FOUR______FOUR____SIX______ONE__ or gp_EGW__ONE____FIVE____ZERO____FIVE____SEVEN______FOUR____SIX______ONE__ or gp_EGW__ZERO____THREE____ZERO____ONE____TWO______FOUR____SIX______ONE__ or gp_EGV__NINE____TWO____FIVE____SIX____SIX______FOUR____SIX______ONE__ or gp_EGW__ZERO____EIGHT____FIVE____TWO____FOUR______FOUR____SIX______ONE__ or gp_EGV__NINE____FOUR____SIX____ONE____THREE______FOUR____SIX______ONE__ or gp_EGW__ZERO____THREE____ZERO____SEVEN____SEVEN______FOUR____SIX______ONE__ or gp_EGV__NINE____THREE____EIGHT____ONE____NINE______FOUR____SIX______ONE__ or gp_EGW__ONE____FOUR____SIX____SIX____FOUR______FOUR____SIX______ONE__ or gp_EGW__ONE____ZERO____NINE____EIGHT____ZERO______FOUR____SIX______ONE__ or gp_EGV__NINE____FOUR____SIX____TWO____SIX______FOUR____SIX______ONE__ or gp_EGW__ONE____FOUR____THREE____TWO____NINE______FOUR____SIX______ONE__ or gp_EGV__NINE____THREE____FIVE____ZERO____FIVE______FOUR____SIX______ONE__ or gp_EGV__NINE____NINE____TWO____THREE____EIGHT______FOUR____SIX______ONE__ or gp_EGW__ZERO____SIX____EIGHT____TWO____THREE______FOUR____SIX______ONE__ or gp_EGW__ONE____ZERO____SEVEN____SIX____FOUR______FOUR____SIX______ONE__ or gp_EGV__NINE____FOUR____THREE____SEVEN____TWO______FOUR____SIX______ONE__ or gp_EGW__ONE____ZERO____THREE____THREE____TWO______FOUR____SIX______ONE__ or gp_EGV__NINE____THREE____SEVEN____NINE____ZERO______FOUR____SIX______ONE__ or gp_EGV__NINE____THREE____FIVE____NINE____TWO______FOUR____SIX______ONE__ or gp_EGW__ONE____ONE____SEVEN____NINE____THREE______FOUR____SIX______ONE__ or gp_EGW__ZERO____FIVE____FOUR____NINE____FOUR______FOUR____SIX______ONE__ or gp_EGV__NINE____ONE____SEVEN____EIGHT____EIGHT______FOUR____SIX______ONE__ or gp_EGV__NINE____SEVEN____NINE____TWO____EIGHT______FOUR____SIX______ONE__ or gp_EGW__ZERO____THREE____FOUR____FOUR____ZERO______FOUR____SIX______ONE__ or gp_EGV__NINE____TWO____SIX____NINE____ONE______FOUR____SIX______ONE__ or gp_EGW__ZERO____FOUR____NINE____EIGHT____ZERO______FOUR____SIX______ONE__ or gp_EGW__ZERO____SEVEN____FOUR____NINE____ZERO______FOUR____SIX______ONE__ or gp_EGW__ZERO____ZERO____TWO____EIGHT____ONE______FOUR____SIX______ONE__ or gp_EGV__NINE____FOUR____FOUR____THREE____SEVEN______FOUR____SIX______ONE__ or gp_EGW__ZERO____SEVEN____EIGHT____NINE____ZERO______FOUR____SIX______ONE__ or gp_EGV__NINE____FIVE____FIVE____TWO____SIX______FOUR____SIX______ONE__ or gp_EGV__NINE____FIVE____EIGHT____THREE____NINE______FOUR____SIX______ONE__ or gp_EGW__ONE____ONE____ZERO____SEVEN____FOUR______FOUR____SIX______ONE__ or gp_EGV__NINE____TWO____ONE____FOUR____SEVEN______FOUR____SIX______ONE__ or gp_EGW__ONE____ONE____EIGHT____SEVEN____ZERO______FOUR____SIX______ONE__ or gp_EGW__ONE____ONE____TWO____THREE____NINE______FOUR____SIX______ONE__ or gp_EGW__ZERO____FIVE____SIX____SIX____ONE______FOUR____SIX______ONE__ or gp_EGW__ZERO____FOUR____EIGHT____FOUR____SIX______FOUR____SIX______ONE__ or gp_EGW__ONE____ZERO____ZERO____ONE____NINE______FOUR____SIX______ONE__ or gp_EGW__ONE____ZERO____ONE____ZERO____ZERO______FOUR____SIX______ONE__ or gp_EGV__NINE____FIVE____THREE____FIVE____FOUR______FOUR____SIX______ONE__ or gp_EGW__ONE____ZERO____NINE____TWO____THREE______FOUR____SIX______ONE__ or gp_EGV__NINE____FIVE____SIX____TWO____FIVE______FOUR____SIX______ONE__ or gp_EGW__ONE____ZERO____EIGHT____FIVE____EIGHT______FOUR____SIX______ONE__ or gp_EGW__ONE____FOUR____NINE____EIGHT____FOUR______FOUR____SIX______ONE__ or gp_EGV__NINE____EIGHT____NINE____EIGHT____SEVEN______FOUR____SIX______ONE__ or gp_EGV__NINE____THREE____EIGHT____TWO____FIVE______FOUR____SIX______ONE__ or gp_EGW__ONE____FOUR____NINE____FIVE____NINE______FOUR____SIX______ONE__ or gp_EGW__ZERO____THREE____NINE____FOUR____EIGHT______FOUR____SIX______ONE__ or gp_EGV__NINE____SIX____EIGHT____ONE____FIVE______FOUR____SIX______ONE__ or gp_EGW__ZERO____ZERO____TWO____ONE____ONE______FOUR____SIX______ONE__ or gp_EGW__ONE____THREE____ONE____EIGHT____FIVE______FOUR____SIX______ONE__ or gp_EGV__NINE____ONE____THREE____EIGHT____FOUR______FOUR____SIX______ONE__ or gp_EGV__NINE____EIGHT____EIGHT____SIX____TWO______FOUR____SIX______ONE__ or gp_EGW__ONE____FOUR____FIVE____FOUR____NINE______FOUR____SIX______ONE__ or gp_EGW__ZERO____FOUR____EIGHT____FIVE____ZERO______FOUR____SIX______ONE__ or gp_EGW__ZERO____EIGHT____TWO____FOUR____NINE______FOUR____SIX______ONE__ or gp_EGW__ZERO____FOUR____TWO____SEVEN____ZERO______FOUR____SIX______ONE__ or gp_EGW__ONE____TWO____SEVEN____EIGHT____ZERO______FOUR____SIX______ONE__ or gp_EGV__NINE____FOUR____EIGHT____FIVE____SIX______FOUR____SIX______ONE__ or gp_EGV__NINE____THREE____EIGHT____EIGHT____TWO______FOUR____SIX______ONE__ or gp_EGW__ZERO____EIGHT____NINE____ONE____TWO______FOUR____SIX______ONE__ or gp_EGW__ONE____ONE____ONE____NINE____NINE______FOUR____SIX______ONE__ or gp_EGW__ZERO____NINE____SEVEN____SEVEN____SEVEN______FOUR____SIX______ONE__ or gp_EGW__ZERO____NINE____FIVE____ONE____FOUR______FOUR____SIX______ONE__ or gp_EGW__ONE____THREE____THREE____ZERO____SIX______FOUR____SIX______ONE__ or gp_EGW__ZERO____SEVEN____FOUR____FIVE____FOUR______FOUR____SIX______ONE__ or gp_EGW__ZERO____ZERO____ZERO____FOUR____EIGHT______FOUR____SIX______ONE__ or gp_EGW__ZERO____ZERO____SEVEN____FOUR____ONE______FOUR____SIX______ONE__ or gp_EGW__ZERO____THREE____ZERO____SIX____THREE______FOUR____SIX______ONE__ or gp_EGW__ONE____ZERO____TWO____TWO____SIX______FOUR____SIX______ONE__ or gp_EGV__NINE____TWO____ONE____ZERO____FOUR______FOUR____SIX______ONE__ or gp_EGW__ZERO____THREE____ZERO____NINE____TWO______FOUR____SIX______ONE__ or gp_EGW__ONE____ZERO____EIGHT____SIX____SEVEN______FOUR____SIX______ONE__ or gp_EGW__ZERO____SIX____ONE____NINE____ZERO______FOUR____SIX______ONE__ or gp_EGV__NINE____SIX____SEVEN____TWO____NINE______FOUR____SIX______ONE__ or gp_EGW__ONE____FOUR____NINE____FIVE____FOUR______FOUR____SIX______ONE__ or gp_EGW__ZERO____TWO____FOUR____NINE____EIGHT______FOUR____SIX______ONE__ or gp_EGW__ONE____THREE____FIVE____ONE____THREE______FOUR____SIX______ONE__ or gp_EGW__ZERO____TWO____ONE____TWO____THREE______FOUR____SIX______ONE__ or gp_EGV__NINE____NINE____ZERO____EIGHT____TWO______FOUR____SIX______ONE__ or gp_EGV__NINE____SEVEN____THREE____NINE____FOUR______FOUR____SIX______ONE__ or gp_EGW__ZERO____NINE____ZERO____NINE____ZERO______FOUR____SIX______ONE__ or gp_EGV__NINE____EIGHT____NINE____THREE____SEVEN______FOUR____SIX______ONE__ or gp_EGW__ZERO____TWO____ONE____NINE____NINE______FOUR____SIX______ONE__ or gp_EGW__ZERO____EIGHT____ZERO____FOUR____FOUR______FOUR____SIX______ONE__ or gp_EGV__NINE____EIGHT____ONE____SEVEN____SEVEN______FOUR____SIX______ONE__ or gp_EGV__NINE____FIVE____SEVEN____FIVE____ONE______FOUR____SIX______ONE__ or gp_EGW__ZERO____FIVE____FIVE____THREE____ZERO______FOUR____SIX______ONE__ or gp_EGW__ONE____TWO____NINE____ONE____FOUR______FOUR____SIX______ONE__ or gp_EGW__ZERO____EIGHT____NINE____ONE____THREE______FOUR____SIX______ONE__ or gp_EGV__NINE____FIVE____NINE____ONE____EIGHT______FOUR____SIX______ONE__ or gp_EGW__ONE____ZERO____FOUR____FOUR____TWO______FOUR____SIX______ONE__ or gp_EGW__ZERO____SEVEN____TWO____ZERO____NINE______FOUR____SIX______ONE__ or gp_EGW__ONE____FOUR____ONE____SEVEN____ZERO______FOUR____SIX______ONE__ or gp_EGW__ZERO____EIGHT____TWO____SEVEN____FOUR______FOUR____SIX______ONE__ or gp_EGW__ONE____FOUR____SIX____ONE____ZERO______FOUR____SIX______ONE__ or gp_EGV__NINE____ONE____FOUR____EIGHT____THREE______FOUR____SIX______ONE__ or gp_EGV__NINE____ONE____TWO____SEVEN____NINE______FOUR____SIX______ONE__ or gp_EGV__NINE____THREE____ONE____FIVE____FOUR______FOUR____SIX______ONE__ or gp_EGV__NINE____THREE____EIGHT____EIGHT____ZERO______FOUR____SIX______ONE__ or gp_EGV__NINE____NINE____FOUR____EIGHT____ONE______FOUR____SIX______ONE__ or gp_EGV__NINE____TWO____THREE____SEVEN____NINE______FOUR____SIX______ONE__ or gp_EGW__ZERO____SIX____SIX____ONE____SIX______FOUR____SIX______ONE__ or gp_EGW__ONE____THREE____THREE____NINE____EIGHT______FOUR____SIX______ONE__ or gp_EGW__ZERO____FOUR____SIX____TWO____EIGHT______FOUR____SIX______ONE__ or gp_EGW__ONE____TWO____THREE____NINE____FIVE______FOUR____SIX______ONE__ or gp_EGW__ZERO____TWO____SEVEN____SIX____SIX______FOUR____SIX______ONE__ or gp_EGW__ZERO____EIGHT____ONE____ZERO____NINE______FOUR____SIX______ONE__ or gp_EGV__NINE____FIVE____SEVEN____TWO____NINE______FOUR____SIX______ONE__ or gp_EGW__ZERO____SEVEN____ZERO____ZERO____THREE______FOUR____SIX______ONE__ or gp_EGW__ONE____ZERO____ZERO____ONE____FIVE______FOUR____SIX______ONE__ or gp_EGW__ZERO____SIX____ZERO____SIX____SIX______FOUR____SIX______ONE__ or gp_EGW__ZERO____THREE____FIVE____NINE____SEVEN______FOUR____SIX______ONE__ or gp_EGW__ZERO____TWO____ZERO____SEVEN____EIGHT______FOUR____SIX______ONE__ or gp_EGV__NINE____FIVE____SIX____EIGHT____FIVE______FOUR____SIX______ONE__ or gp_EGV__NINE____THREE____EIGHT____THREE____FIVE______FOUR____SIX______ONE__ or gp_EGV__NINE____THREE____FIVE____ZERO____SEVEN______FOUR____SIX______ONE__ or gp_EGV__NINE____SIX____EIGHT____SEVEN____FIVE______FOUR____SIX______ONE__ or gp_EGV__NINE____SIX____EIGHT____SEVEN____FOUR______FOUR____SIX______ONE__ or gp_EGW__ZERO____SIX____TWO____SEVEN____SEVEN______FOUR____SIX______ONE__ or gp_EGW__ZERO____ZERO____NINE____THREE____FOUR______FOUR____SIX______ONE__ or gp_EGV__NINE____NINE____EIGHT____FOUR____FIVE______FOUR____SIX______ONE__ or gp_EGW__ZERO____SIX____EIGHT____THREE____ONE______FOUR____SIX______ONE__ or gp_EGW__ZERO____THREE____ONE____ZERO____NINE______FOUR____SIX______ONE__ or gp_EGW__ZERO____THREE____ONE____THREE____FIVE______FOUR____SIX______ONE__ or gp_EGV__NINE____TWO____THREE____EIGHT____FOUR______FOUR____SIX______ONE__ or gp_EGW__ONE____FOUR____ZERO____ONE____ZERO______FOUR____SIX______ONE__ or gp_EGW__ONE____ZERO____TWO____SIX____NINE______FOUR____SIX______ONE__ or gp_EGW__ZERO____EIGHT____ZERO____THREE____SEVEN______FOUR____SIX______ONE__ or gp_EGW__ZERO____NINE____TWO____TWO____EIGHT______FOUR____SIX______ONE__ or gp_EGW__ZERO____TWO____TWO____EIGHT____SIX______FOUR____SIX______ONE__ or gp_EGV__NINE____THREE____SEVEN____EIGHT____FIVE______FOUR____SIX______ONE__ or gp_EGW__ZERO____THREE____FIVE____ONE____FIVE______FOUR____SIX______ONE__ or gp_EGW__ONE____TWO____FIVE____TWO____TWO______FOUR____SIX______ONE__ or gp_EGV__NINE____SEVEN____FIVE____TWO____THREE______FOUR____SIX______ONE__ or gp_EGW__ONE____THREE____EIGHT____SIX____FIVE______FOUR____SIX______ONE__ or gp_EGW__ONE____TWO____EIGHT____FOUR____FIVE______FOUR____SIX______ONE__ or gp_EGV__NINE____ONE____NINE____ONE____FOUR______FOUR____SIX______ONE__ or gp_EGV__NINE____THREE____TWO____ZERO____SIX______FOUR____SIX______ONE__ or gp_EGW__ZERO____TWO____NINE____SIX____THREE______FOUR____SIX______ONE__ or gp_EGW__ZERO____SEVEN____EIGHT____FIVE____EIGHT______FOUR____SIX______ONE__ or gp_EGW__ZERO____ONE____SEVEN____FIVE____NINE______FOUR____SIX______ONE__ or gp_EGV__NINE____SEVEN____TWO____FOUR____NINE______FOUR____SIX______ONE__ or gp_EGV__NINE____TWO____ONE____FIVE____SIX______FOUR____SIX______ONE__ or gp_EGV__NINE____NINE____SEVEN____FIVE____THREE______FOUR____SIX______ONE__ or gp_EGV__NINE____ONE____EIGHT____SIX____ZERO______FOUR____SIX______ONE__ or gp_EGW__ZERO____EIGHT____SIX____THREE____ONE______FOUR____SIX______ONE__ or gp_EGW__ZERO____THREE____ZERO____ZERO____NINE______FOUR____SIX______ONE__ or gp_EGW__ZERO____THREE____ZERO____ZERO____THREE______FOUR____SIX______ONE__ or gp_EGW__ONE____FIVE____TWO____FIVE____FOUR______FOUR____SIX______ONE__ or gp_EGW__ZERO____TWO____FOUR____THREE____ONE______FOUR____SIX______ONE__ or gp_EGV__NINE____FOUR____EIGHT____EIGHT____SEVEN______FOUR____SIX______ONE__ or gp_EGW__ONE____ZERO____FOUR____SEVEN____TWO______FOUR____SIX______ONE__ or gp_EGV__NINE____ONE____TWO____TWO____ZERO______FOUR____SIX______ONE__ or gp_EGW__ZERO____TWO____FIVE____ONE____FIVE______FOUR____SIX______ONE__ or gp_EGW__ZERO____ONE____ONE____EIGHT____FIVE______FOUR____SIX______ONE__ or gp_EGV__NINE____SIX____TWO____TWO____THREE______FOUR____SIX______ONE__ or gp_EGW__ZERO____EIGHT____THREE____TWO____SIX______FOUR____SIX______ONE__ or gp_EGW__ZERO____SIX____ZERO____FOUR____SEVEN______FOUR____SIX______ONE__ or gp_EGV__NINE____SIX____ONE____SEVEN____FOUR______FOUR____SIX______ONE__ or gp_EGW__ZERO____NINE____SEVEN____FOUR____NINE______FOUR____SIX______ONE__ or gp_EGW__ZERO____EIGHT____SEVEN____FIVE____ONE______FOUR____SIX______ONE__ or gp_EGW__ONE____ZERO____SEVEN____ONE____ZERO______FOUR____SIX______ONE__ or gp_EGW__ZERO____TWO____ONE____SEVEN____TWO______FOUR____SIX______ONE__ or gp_EGW__ONE____FOUR____SIX____EIGHT____FIVE______FOUR____SIX______ONE__ or gp_EGV__NINE____THREE____SEVEN____EIGHT____NINE______FOUR____SIX______ONE__ or gp_EGW__ZERO____FOUR____TWO____SIX____TWO______FOUR____SIX______ONE__ or gp_EGW__ONE____TWO____NINE____NINE____TWO______FOUR____SIX______ONE__ or gp_EGV__NINE____TWO____ZERO____FOUR____SEVEN______FOUR____SIX______ONE__ or gp_EGW__ONE____ZERO____TWO____THREE____SIX______FOUR____SIX______ONE__ or gp_EGW__ZERO____TWO____TWO____FIVE____NINE______FOUR____SIX______ONE__ or gp_EGW__ZERO____FOUR____SEVEN____ONE____ONE______FOUR____SIX______ONE__ or gp_EGV__NINE____FOUR____ONE____NINE____EIGHT______FOUR____SIX______ONE__ or gp_EGV__NINE____NINE____THREE____ONE____SIX______FOUR____SIX______ONE__ or gp_EGV__NINE____FIVE____ONE____SEVEN____SIX______FOUR____SIX______ONE__ or gp_EGW__ZERO____ONE____TWO____ZERO____FOUR______FOUR____SIX______ONE__ or gp_EGV__NINE____FIVE____SIX____FIVE____SEVEN______FOUR____SIX______ONE__ or gp_EGV__NINE____SIX____ONE____SEVEN____EIGHT______FOUR____SIX______ONE__ or gp_EGW__ZERO____FIVE____EIGHT____SEVEN____ZERO______FOUR____SIX______ONE__ or gp_EGW__ZERO____ZERO____SEVEN____EIGHT____THREE______FOUR____SIX______ONE__ or gp_EGW__ZERO____SEVEN____FOUR____SIX____EIGHT______FOUR____SIX______ONE__ or gp_EGW__ONE____TWO____TWO____ZERO____THREE______FOUR____SIX______ONE__ or gp_EGV__NINE____ONE____THREE____THREE____FIVE______FOUR____SIX______ONE__ or gp_EGW__ZERO____EIGHT____FIVE____TWO____THREE______FOUR____SIX______ONE__ or gp_EGV__NINE____FOUR____FOUR____FIVE____SIX______FOUR____SIX______ONE__ or gp_EGV__NINE____TWO____THREE____EIGHT____SIX______FOUR____SIX______ONE__ or gp_EGV__NINE____FOUR____EIGHT____EIGHT____ZERO______FOUR____SIX______ONE__ or gp_EGW__ZERO____FIVE____ONE____EIGHT____THREE______FOUR____SIX______ONE__ or gp_EGV__NINE____ONE____TWO____EIGHT____ZERO______FOUR____SIX______ONE__ or gp_EGW__ZERO____EIGHT____ONE____FIVE____NINE______FOUR____SIX______ONE__ or gp_EGV__NINE____EIGHT____SEVEN____ONE____SIX______FOUR____SIX______ONE__ or gp_EGW__ZERO____TWO____FOUR____THREE____FOUR______FOUR____SIX______ONE__ or gp_EGW__ONE____THREE____ZERO____FOUR____SIX______FOUR____SIX______ONE__ or gp_EGV__NINE____NINE____EIGHT____FOUR____FOUR______FOUR____SIX______ONE__ or gp_EGW__ZERO____SEVEN____TWO____ZERO____EIGHT______FOUR____SIX______ONE__ or gp_EGW__ONE____ZERO____ZERO____SEVEN____FOUR______FOUR____SIX______ONE__ or gp_EGW__ONE____FOUR____ONE____EIGHT____THREE______FOUR____SIX______ONE__ or gp_EGV__NINE____THREE____SIX____TWO____ZERO______FOUR____SIX______ONE__ or gp_EGW__ZERO____ZERO____SEVEN____FIVE____SIX______FOUR____SIX______ONE__ or gp_EGW__ZERO____THREE____THREE____FOUR____ZERO______FOUR____SIX______ONE__ or gp_EGW__ZERO____ZERO____SIX____EIGHT____EIGHT______FOUR____SIX______ONE__ or gp_EGW__ZERO____FIVE____FOUR____ZERO____SEVEN______FOUR____SIX______ONE__ or gp_EGW__ONE____ZERO____ZERO____TWO____TWO______FOUR____SIX______ONE__ or gp_EGW__ZERO____THREE____ZERO____THREE____ONE______FOUR____SIX______ONE__ or gp_EGW__ONE____FOUR____THREE____THREE____ZERO______FOUR____SIX______ONE__ or gp_EGW__ONE____TWO____TWO____EIGHT____TWO______FOUR____SIX______ONE__ or gp_EGW__ZERO____TWO____TWO____SIX____ZERO______FOUR____SIX______ONE__ or gp_EGW__ONE____TWO____NINE____ONE____FIVE______FOUR____SIX______ONE__ or gp_EGV__NINE____TWO____THREE____FOUR____FOUR______FOUR____SIX______ONE__ or gp_EGV__NINE____TWO____ZERO____NINE____NINE______FOUR____SIX______ONE__ | -
MNXR192145: galactosylgalactosylglucosylceramidase | a globotriosylceramide + H2O → a lactosylceramide + D-galactopyranose | cytosol | - | gp_EGV__NINE____FOUR____ONE____SEVEN____THREE______FOUR____SIX______ONE__ or gp_EGW__ONE____ZERO____SIX____EIGHT____THREE______FOUR____SIX______ONE__ | -
MNXR140945: ferric-chelate reductase (NADPH) | 2 iron(III)-[N-(2,3-dihydroxybenzoyl)-L-serine trimer] complex + NADPH + 11 H+ → 2 Fe2+ + 2 N-(2,3-dihydroxybenzoyl)-L-serine trimer + NADP+ | cytosol | - | gp_EGW__ZERO____SEVEN____ONE____NINE____SEVEN______FOUR____SIX______ONE__ or gp_EGV__NINE____NINE____ZERO____SEVEN____ONE______FOUR____SIX______ONE__ or gp_EGV__NINE____THREE____FOUR____SIX____THREE______FOUR____SIX______ONE__ | -
MNXR115555: 3.6.1.52-RXN | H2O + a pyrophosphate-containing inositol phosphate → phosphate + a myo-inositol-polyphosphate | cytosol | - | gp_EGW__ZERO____SIX____SEVEN____SIX____ONE______FOUR____SIX______ONE__ or gp_EGW__ONE____ONE____TWO____EIGHT____SEVEN______FOUR____SIX______ONE__ | -
MNXR114080: L-fucose mutarotase | α-L-fucopyranose ⇌ β-L-fucopyranose | cytosol | - | gp_EGW__ONE____ONE____FOUR____TWO____EIGHT______FOUR____SIX______ONE__ | -
MNXR189648: guanylate cyclase | GTP → 3',5'-cyclic GMP + diphosphate | cytosol | - | gp_EGW__ZERO____FOUR____EIGHT____SIX____ONE______FOUR____SIX______ONE__ or gp_EGV__NINE____SIX____SIX____SIX____TWO______FOUR____SIX______ONE__ or gp_EGV__NINE____NINE____TWO____FOUR____SEVEN______FOUR____SIX______ONE__ or gp_EGW__ONE____ONE____FIVE____FOUR____ZERO______FOUR____SIX______ONE__ or gp_EGV__NINE____SIX____FOUR____ONE____TWO______FOUR____SIX______ONE__ or gp_EGV__NINE____THREE____EIGHT____SEVEN____FOUR______FOUR____SIX______ONE__ or gp_EGW__ZERO____TWO____ZERO____SIX____EIGHT______FOUR____SIX______ONE__ or gp_EGW__ONE____THREE____FIVE____THREE____TWO______FOUR____SIX______ONE__ or gp_EGV__NINE____FIVE____EIGHT____THREE____ZERO______FOUR____SIX______ONE__ or gp_EGV__NINE____FIVE____NINE____SEVEN____ONE______FOUR____SIX______ONE__ or gp_EGW__ONE____ONE____SIX____SEVEN____THREE______FOUR____SIX______ONE__ or gp_EGW__ONE____ZERO____THREE____SIX____SIX______FOUR____SIX______ONE__ or gp_EGW__ZERO____SEVEN____EIGHT____SEVEN____SIX______FOUR____SIX______ONE__ or gp_EGV__NINE____FIVE____EIGHT____TWO____NINE______FOUR____SIX______ONE__ or gp_EGV__NINE____FIVE____NINE____SEVEN____ZERO______FOUR____SIX______ONE__ or gp_EGV__NINE____ONE____FOUR____EIGHT____FOUR______FOUR____SIX______ONE__ or gp_EGV__NINE____FIVE____NINE____SIX____NINE______FOUR____SIX______ONE__ or gp_EGW__ONE____FIVE____THREE____ONE____SEVEN______FOUR____SIX______ONE__ or gp_EGW__ONE____ZERO____FOUR____ZERO____SEVEN______FOUR____SIX______ONE__ or gp_EGW__ZERO____FIVE____SIX____ZERO____SEVEN______FOUR____SIX______ONE__ or gp_EGV__NINE____EIGHT____ONE____THREE____EIGHT______FOUR____SIX______ONE__ or gp_EGW__ONE____THREE____TWO____ONE____EIGHT______FOUR____SIX______ONE__ | -
MNXR189614: 3',5'-cyclic-GMP phosphodiesterase | 3',5'-cyclic GMP + H2O → H+ + GMP | cytosol | - | gp_EGW__ZERO____THREE____ZERO____NINE____EIGHT______FOUR____SIX______ONE__ or gp_EGV__NINE____SEVEN____TWO____EIGHT____FIVE______FOUR____SIX______ONE__ or gp_EGV__NINE____NINE____THREE____ONE____ZERO______FOUR____SIX______ONE__ or gp_EGW__ZERO____ZERO____FIVE____SEVEN____FOUR______FOUR____SIX______ONE__ or gp_EGW__ZERO____FOUR____EIGHT____ZERO____FOUR______FOUR____SIX______ONE__ or gp_EGW__ZERO____FIVE____ONE____EIGHT____FIVE______FOUR____SIX______ONE__ or gp_EGV__NINE____EIGHT____SIX____SEVEN____NINE______FOUR____SIX______ONE__ or gp_EGW__ZERO____TWO____FIVE____ZERO____EIGHT______FOUR____SIX______ONE__ or gp_EGW__ZERO____SIX____NINE____SIX____ZERO______FOUR____SIX______ONE__ or gp_EGV__NINE____ONE____SIX____THREE____ONE______FOUR____SIX______ONE__ or gp_EGW__ZERO____SEVEN____NINE____SEVEN____SEVEN______FOUR____SIX______ONE__ or gp_EGW__ZERO____NINE____NINE____SIX____NINE______FOUR____SIX______ONE__ or gp_EGW__ONE____ONE____TWO____FIVE____ONE______FOUR____SIX______ONE__ or gp_EGW__ZERO____EIGHT____FIVE____NINE____NINE______FOUR____SIX______ONE__ or gp_EGV__NINE____TWO____NINE____ZERO____ONE______FOUR____SIX______ONE__ | -
MNXR184509: RXN-19557 | S-(4-oxo-2-methylpentan-2-yl)-L-cysteine → 2-aminoprop-2-enoate + 4-methyl-4-sulfanylpentan-2-one | cytosol | - | - | -
MNXR121408: RXN-18104 | tetracenomycin A2 + dioxygen + NADPH + H+ → 4-hydroxytetracenomycin A2 + H2O + NADP+ | cytosol | - | - | -
MNXR121409: RXN-18105 | 4-hydroxytetracenomycin A2 + dioxygen → tetracenomycin A2 epoxyquinone + H2O | cytosol | - | - | -
MNXR121410: RXN-18106 | tetracenomycin A2 epoxyquinone + H2O → 4-dehydro-tetracenomycin C | cytosol | - | - | -
MNXR121411: RXN-18107 | 4-dehydro-tetracenomycin C + NADPH + H+ → tetracenomycin C + NADP+ | cytosol | - | - | -
MNXR100776: inositol-3,4-bisphosphate 4-phosphatase | D-myo-inositol (3,4)-bisphosphate + H2O → 1D-myo-inositol 3-monophosphate + phosphate | cytosol | - | gp_EGW__ZERO____SIX____FOUR____FOUR____THREE______FOUR____SIX______ONE__ or gp_EGV__NINE____TWO____THREE____TWO____SEVEN______FOUR____SIX______ONE__ | -
MNXR190722: adenosine-phosphate deaminase | ATP + H2O + H+ → ammonium + ITP | cytosol | - | gp_EGW__ZERO____EIGHT____SEVEN____TWO____SIX______FOUR____SIX______ONE__ or gp_EGW__ONE____ZERO____ZERO____ONE____SEVEN______FOUR____SIX______ONE__ or gp_EGV__NINE____SEVEN____ZERO____ZERO____FIVE______FOUR____SIX______ONE__ | -
MNXR100412: glycerophosphodiester phosphodiesterase | glycerophosphoglycerol + H2O → glycerol + sn-glycerol 3-phosphate + H+ | cytosol | - | gp_EGW__ONE____FIVE____THREE____TWO____FOUR______FOUR____SIX______ONE__ or gp_EGW__ZERO____TWO____TWO____TWO____EIGHT______FOUR____SIX______ONE__ or gp_EGV__NINE____NINE____SIX____EIGHT____ZERO______FOUR____SIX______ONE__ or gp_EGW__ZERO____TWO____TWO____TWO____SEVEN______FOUR____SIX______ONE__ or gp_EGW__ZERO____NINE____FOUR____ONE____SEVEN______FOUR____SIX______ONE__ or gp_EGV__NINE____TWO____THREE____NINE____EIGHT______FOUR____SIX______ONE__ | -
MNXR193927: protein adenylyltransferase | a [protein]-(L-serine/L-threonine) + ATP → an O-(5'-adenylyl)-L-serine/L-threonine-[protein] + diphosphate | cytosol | - | gp_EGW__ONE____ONE____NINE____SEVEN____FOUR______FOUR____SIX______ONE__ | -
MNXR193453: RXN-21834 | 4α-methylhydroxy-5α-cholest-7,24-dien-3β-ol + 2 a ferrocytochrome b5 + dioxygen + 2 H+ → 4α-formyl-5α-cholest-7,24-dien-3β-ol + 2 a ferricytochrome b5 + 2 H2O | cytosol | - | - | -
MNXR193454: RXN-21835 | 4α-formyl-5α-cholest-7,24-dien-3β-ol + 2 a ferrocytochrome b5 + dioxygen + H+ → 4α-carboxy-5α-cholesta-7,24-dien-3β-ol + 2 a ferricytochrome b5 + H2O | cytosol | - | - | -
MNXR151135: caspase-7 | a caspase-7 substrate + H2O → a peptide with a C-terminal L-aspartate + a peptide | cytosol | - | gp_EGV__NINE____NINE____FOUR____THREE____SEVEN______FOUR____SIX______ONE__ or gp_EGW__ONE____FOUR____NINE____FOUR____TWO______FOUR____SIX______ONE__ or gp_EGW__ZERO____SIX____SEVEN____FOUR____FIVE______FOUR____SIX______ONE__ | -